One subsystem of 37923.24 (emmamglass/ProbioticsAndWomensHealth), a genome-scale metabolic model of Rothia kristinae: 10 reactions and 14 genes.
The model file names no subsystems; reactions are grouped by the subsystem or pathway that their identifiers have in BiGG, VMH, KEGG or MetaCyc, so a group may be only a fragment of its pathway.
Identifiers like dau:Daud_2046 are KEGG genes, often of other species, which seem to stand in for this genome's matching genes.

reaction | equation | compartment | EC | gene rule | PMID
5'-deoxy-5-fluorocytidine aminohydrolase | 5'-Deoxy-5-fluorocytidine + H2O + H+ <=> Doxifluridine + NH3 | cytosol | 3.5.4.5 | dau:Daud_2046 or xya:ET471_10145 | -
ATP:5-fluorouridine 5'-phosphotransferase | 5-Fluorouridine + ATP <=> 5-Fluorouridine monophosphate + ADP + H+ | cytosol | 2.7.1.48 | dva:DAD186_15460 or actt:DDD63_03560 | -
5'-deoxy-5-fluorouridine:phosphate deoxy-alpha-D-ribosyltransferase | 5-FU + 5-Deoxyribose-1-phosphate => Phosphate + Doxifluridine | cytosol | 2.4.2.4 | kfv:AS188_06990 | -
5-fluorodeoxyuridine:phosphate deoxy-alpha-D-ribosyltransferase | deoxyribose-1-phosphate + 5-FU => Floxuridine + Phosphate | cytosol | 2.4.2.4 | kfv:AS188_06990 | -
ATP:5-fluorodeoxyuridine 5'-phosphotransferase | Floxuridine + ATP <=> 5-Fluorodeoxyuridine monophosphate + ADP + H+ | cytosol | 2.7.1.21 | glu:F0M17_01125 or arh:AHiyo8_10890 | -
6-Methylthiopurine 5'-Monophosphate Ribonucleotide:Diphosphate Phospho-D-Ribosyltransferase | 6-Methylmercaptopurine + PRPP <=> 6-Methylthioinosine-5'-monophosphate + PPi + H+ | cytosol | 2.4.2.8 | rter:IDM49_01495 | -
6-Thioinosine 5'-Monophosphate:Diphosphate Phospho-D-Ribosyltransferase | Mercaptopurine + PRPP <=> 6-Thioinosine 5'-monophosphate + PPi + H+ | cytosol | 2.4.2.8 | rter:IDM49_01495 | -
6-thioinosine 5'-monophosphate:NAD+ oxidoreductase | 6-Thioinosine 5'-monophosphate + H2O + NAD <=> 6-Thioxanthine 5'-monophosphate + NADH + H+ | cytosol | 1.1.1.205 | msl:Msil_1328 or rter:IDM49_03540 or rter:IDM49_03545 or mlu:Mlut_07740 | -
6-Thioxanthine 5'-Monophosphate:L-Glutamine Amido-Ligase (Amp-Forming) | H2O + ATP + L-Glutamine + 6-Thioxanthine 5'-monophosphate <=> 6-Thioguanosine monophosphate + PPi + AMP + L-Glutamate + 3 H+ | cytosol | 6.3.5.2 | rmu:RMDY18_05420 or cig:E7741_12560 | -
6-Thioguanosine Monophosphate:Diphosphate Phospho-D-Ribosyltransferase | Thioguanine + PRPP <=> 6-Thioguanosine monophosphate + PPi + H+ | cytosol | 2.4.2.8 | rter:IDM49_01495 | -

Genes: glu:F0M17_01125, arh:AHiyo8_10890, msl:Msil_1328, rter:IDM49_03540, rter:IDM49_03545, mlu:Mlut_07740, dau:Daud_2046, xya:ET471_10145, dva:DAD186_15460, actt:DDD63_03560, kfv:AS188_06990, rter:IDM49_01495, rmu:RMDY18_05420, cig:E7741_12560

Subsystem: Drug metabolism - other enzymes